biotin biosynthesis I in Faecalibacterium prausnitzii
Subsystem of 853.0 (lanl/friendlyNets), a genome-scale metabolic model of Faecalibacterium prausnitzii. It holds 5 reactions and 3 genes.
The model file names no subsystems; reactions are grouped by the subsystem or pathway that their identifiers have in BiGG, VMH, KEGG or MetaCyc, so a group may be only a fragment of its pathway.

- Malonyl-acp-methyl-ester + Malonyl-acyl-carrierprotein- ⇌ CO2 + ACP + 3-Ketoglutaryl-ACP-methyl-ester in the cytosol. 3-oxo-glutaryl-[acp] methyl ester synthase, encoded by UYJ02248.1.
- 3-Ketoglutaryl-ACP-methyl-ester + NADPH + H+ ⇌ 3-Hydroxyglutaryl-ACP-methyl-ester + NADP in the cytosol. 3-oxo-glutaryl-[acp] methyl ester reductase (EC 1.1.1.100), encoded by UYJ02249.1.
- 3-Hydroxyglutaryl-ACP-methyl-ester → Enoylglutaryl-ACP-methyl-esters + H2O in the cytosol. RXN-11477 (EC 4.2.1.59), encoded by UYJ02247.1.
- 3-Ketopimeloyl-ACP-methyl-esters + NADPH + H+ ⇌ NADP + 3-hydroxypimeloyl-ACP-methyl-esters in the cytosol. 3-oxo-pimeloyl-[acp] methyl ester reductase (EC 1.1.1.100), encoded by UYJ02249.1.
- 3-hydroxypimeloyl-ACP-methyl-esters → Enoylpimeloyl-ACP-methyl-esters + H2O in the cytosol. RXN-11481 (EC 4.2.1.59), encoded by UYJ02247.1.

Genes: UYJ02249.1, UYJ02247.1, UYJ02248.1